Histidine metabolism in Staphylococcus lugdunensis (strain N920143)
Subsystem of Path2Models BMID000000142318, a genome-scale metabolic model of Staphylococcus lugdunensis (strain N920143). It holds 1 reaction and 1 gene.
The model assigns no subsystems; reactions are grouped by the KEGG pathway of their KEGG reaction, so a group may be only a fragment of its pathway. Arrows are two-way because the pipeline did not curate directions.

- 3-(imidazol-4-yl)-2-oxopropyl phosphate(2-) + L-glutamate ⇌ L-histidinol phosphate(1-) + 2-oxoglutarate in the intracellular. 5-Amino-2-oxopentanoate:2-oxoglutarate aminotransferase (EC 2.6.1.9), encoded by SLUG_20810.